PR_BR_Cellulose (itsamit/BovineGut): Glycolysis / Gluconeogenesis
Organism: an organism or community that the file does not name
31 reactions and 34 genes.
The model file names no subsystems; reactions are grouped by the subsystem or pathway that their identifiers have in BiGG, VMH, KEGG or MetaCyc, so a group may be only a fragment of its pathway.

1. ITP oxaloacetate carboxy lyase adding ITP phosphoenolpyruvate forming (rxn00519_c0br), EC 4.1.1.32
   Oxaloacetate + ITP <-> Phosphoenolpyruvate + IDP + CO2  (c0br)
   Genes: fig|6666666.1104739.peg.712

2. ATP pyruvate 2 O phosphotransferase (rxn00148_c0br), EC 2.7.1.40
   ATP + Pyruvate <-> ADP + Phosphoenolpyruvate + H+  (c0br)
   Genes: fig|6666666.1104739.peg.146

3. 2 phospho D glycerate hydro lyase phosphoenolpyruvate forming (rxn00459_c0br), EC 4.2.1.11
   2-Phospho-D-glycerate <-> H2O + Phosphoenolpyruvate  (c0br)
   Genes: fig|6666666.1104739.peg.113

4. D-Glyceraldehyde-3-phosphate:NAD+ oxidoreductase(phosphorylating) (rxn00781_c0br), EC 1.2.1.12, 1.2.1.59
   NAD + Phosphate + Glyceraldehyde3-phosphate <-> 1,3-Bisphospho-D-glycerate + NADH + H+  (c0br)
   Genes: fig|6666666.1104739.peg.550

5. ATP:3-phospho-D-glycerate 1-phosphotransferase (rxn01100_c0br), EC 2.7.2.3
   ATP + 3-Phosphoglycerate <-> ADP + 1,3-Bisphospho-D-glycerate  (c0br)
   Genes: fig|6666666.1104739.peg.390

6. GTP oxaloacetate carboxy lyase adding GTPphosphoenolpyruvate forming (rxn00305_c0br), EC 4.1.1.32
   GTP + Oxaloacetate -> CO2 + GDP + Phosphoenolpyruvate  (c0br)
   Genes: fig|6666666.1104739.peg.712

7. (S)-Lactate:NAD+ oxidoreductase (rxn00499_c0br), EC 1.1.1.27
   NAD + L-Lactate <-> NADH + Pyruvate + H+  (c0br)
   Genes: fig|6666666.1104739.peg.590 or fig|6666666.1104739.peg.590

8. pyruvate thiamin diphosphate acetaldehydetransferase decarboxylating (rxn00011_c0br), EC 1.2.4.1, 2.2.1.6, 4.1.1.1
   Pyruvate + TPP + H+ -> 2-Hydroxyethyl-ThPP + CO2  (c0br)
   Genes: (fig|6666666.1104739.peg.1572) and (fig|6666666.1104739.peg.1573)

9. D glyceraldehyde 3 phosphate aldose ketose isomerase (rxn00747_c0br), EC 5.3.1.1
   Glyceraldehyde3-phosphate <-> Glycerone-phosphate  (c0br)
   Genes: fig|6666666.1104739.peg.391

10. 2-Phospho-D-glycerate 2,3-phosphomutase (rxn01106_c0br), EC 5.4.2.1, 5.4.2.11, 5.4.2.12
   2-Phospho-D-glycerate <-> 3-Phosphoglycerate  (c0br)
   Genes: fig|6666666.1104739.peg.888

11. Ethanol:NAD+ oxidoreductase (rxn00543_c0br), EC 1.1.1.1, 1.1.1.71
   Ethanol + NAD <-> NADH + H+ + Acetaldehyde  (c0br)
   Genes: fig|6666666.1104739.peg.953 or fig|6666666.1104739.peg.953

12. alpha-D-Glucose 1-phosphate 1,6-phosphomutase (rxn00704_c0br), EC 5.4.2.2, 5.4.2.5
   Glucose-1-phosphate <-> D-glucose-6-phosphate  (c0br)
   Genes: fig|6666666.1104739.peg.905 or fig|6666666.1104739.peg.131

13. alpha-D-Glucose 6-phosphate ketol-isomerase (rxn01977_c0br), EC 5.1.3.15, 5.3.1.9
   D-glucose-6-phosphate <-> beta-D-Glucose 6-phosphate  (c0br)
   Genes: fig|6666666.1104739.peg.1931

14. beta-D-Glucose 6-phosphate ketol-isomerase (rxn02380_c0br), EC 5.3.1.9
   beta-D-Glucose 6-phosphate <-> D-fructose-6-phosphate  (c0br)
   Genes: fig|6666666.1104739.peg.1931

15. ATP oxaloacetate carboxy lyase transphosphorylatingphosphoenolpyruvate forming (rxn00247_c0pr), EC 4.1.1.49
   Oxaloacetate + ATP -> CO2 + Phosphoenolpyruvate + ADP  (c0pr)
   Genes: fig|6666666.670881.peg.2389

16. ITP oxaloacetate carboxy lyase adding ITP phosphoenolpyruvate forming (rxn00519_c0pr), EC 4.1.1.32
   Oxaloacetate + ITP <-> Phosphoenolpyruvate + IDP + CO2  (c0pr)
   Genes: fig|6666666.670881.peg.2569

17. ATP pyruvate 2 O phosphotransferase (rxn00148_c0pr), EC 2.7.1.40
   ATP + Pyruvate <-> ADP + Phosphoenolpyruvate + H+  (c0pr)
   Genes: fig|6666666.670881.peg.705

18. 2 phospho D glycerate hydro lyase phosphoenolpyruvate forming (rxn00459_c0pr), EC 4.2.1.11
   2-Phospho-D-glycerate <-> H2O + Phosphoenolpyruvate  (c0pr)
   Genes: fig|6666666.670881.peg.1163 or fig|6666666.670881.peg.1773

19. D-Glyceraldehyde-3-phosphate:NAD+ oxidoreductase(phosphorylating) (rxn00781_c0pr), EC 1.2.1.12, 1.2.1.59
   NAD + Phosphate + Glyceraldehyde3-phosphate <-> 1,3-Bisphospho-D-glycerate + NADH + H+  (c0pr)
   Genes: fig|6666666.670881.peg.1764

20. ATP:3-phospho-D-glycerate 1-phosphotransferase (rxn01100_c0pr), EC 2.7.2.3
   ATP + 3-Phosphoglycerate <-> ADP + 1,3-Bisphospho-D-glycerate  (c0pr)
   Genes: fig|6666666.670881.peg.1723

21. 3 phospho D glycerate 1 2 phosphomutase (rxn01216_c0pr), EC 5.4.2.1, 5.4.2.4
   H+ + 1,3-Bisphospho-D-glycerate <-> DPG  (c0pr)
   Genes: fig|6666666.670881.peg.304 or fig|6666666.670881.peg.1026

22. GTP oxaloacetate carboxy lyase adding GTPphosphoenolpyruvate forming (rxn00305_c0pr), EC 4.1.1.32
   Oxaloacetate + GTP -> CO2 + GDP + Phosphoenolpyruvate  (c0pr)
   Genes: fig|6666666.670881.peg.2569

23. D glyceraldehyde 3 phosphate aldose ketose isomerase (rxn00747_c0pr), EC 5.3.1.1
   Glyceraldehyde3-phosphate <-> Glycerone-phosphate  (c0pr)
   Genes: fig|6666666.670881.peg.1960

24. D-Glucose-1-phosphate:D-glucose-1-phosphate 6-phosphotransferase (rxn00705_c0pr), EC 2.7.1.41
   2 H+ + 2 Glucose-1-phosphate -> alpha-D-glucose-1,6-biphosphate + D-Glucose  (c0pr)
   Genes: fig|6666666.670881.peg.2365 or fig|6666666.670881.peg.910 Closed in the default model.

25. D glucose 1 epimerase (rxn01171_c0pr), EC 5.1.3.3
   D-Glucose <-> beta-D-Glucose  (c0pr)
   Genes: fig|6666666.670881.peg.430 or fig|6666666.670881.peg.433

26. 2-Phospho-D-glycerate 2,3-phosphomutase (rxn01106_c0pr), EC 5.4.2.1, 5.4.2.11, 5.4.2.12
   2-Phospho-D-glycerate <-> 3-Phosphoglycerate  (c0pr)
   Genes: fig|6666666.670881.peg.2464

27. alpha-D-Glucose 1-phosphate 1,6-phosphomutase (rxn00704_c0pr), EC 5.4.2.2, 5.4.2.5
   Glucose-1-phosphate <-> D-glucose-6-phosphate  (c0pr)
   Genes: fig|6666666.670881.peg.1133 or fig|6666666.670881.peg.1883

28. alpha-D-Glucose 6-phosphate ketol-isomerase (rxn01977_c0pr), EC 5.1.3.15, 5.3.1.9
   D-glucose-6-phosphate <-> beta-D-Glucose 6-phosphate  (c0pr)
   Genes: fig|6666666.670881.peg.1882

29. beta-D-Glucose 6-phosphate ketol-isomerase (rxn02380_c0pr), EC 5.3.1.9
   beta-D-Glucose 6-phosphate <-> D-fructose-6-phosphate  (c0pr)
   Genes: fig|6666666.670881.peg.1882

30. pyruvate thiamin diphosphate acetaldehydetransferase decarboxylating (rxn00011_c0pr), EC 1.2.4.1, 2.2.1.6, 4.1.1.1
   TPP + Pyruvate + H+ -> 2-Hydroxyethyl-ThPP + CO2  (c0pr)
   Genes: fig|6666666.670881.peg.1138 and fig|6666666.670881.peg.1137

31. rxn00544 (rxn00544_c0pr), EC 4.1.1.1
   2-Hydroxyethyl-ThPP -> Acetaldehyde + TPP  (c0pr)
   Genes: unknown gene

Genes: fig|6666666.1104739.peg.712, fig|6666666.1104739.peg.146, fig|6666666.1104739.peg.550, fig|6666666.1104739.peg.1931, fig|6666666.1104739.peg.590, fig|6666666.1104739.peg.391, fig|6666666.1104739.peg.390, fig|6666666.1104739.peg.888, fig|6666666.1104739.peg.953, fig|6666666.1104739.peg.1572, fig|6666666.1104739.peg.1573, fig|6666666.1104739.peg.113, fig|6666666.1104739.peg.905, fig|6666666.1104739.peg.131, fig|6666666.670881.peg.2389, fig|6666666.670881.peg.2569, fig|6666666.670881.peg.705, fig|6666666.670881.peg.1764, fig|6666666.670881.peg.1882, fig|6666666.670881.peg.1960, fig|6666666.670881.peg.2365, fig|6666666.670881.peg.910, fig|6666666.670881.peg.1723, fig|6666666.670881.peg.2464, fig|6666666.670881.peg.1138, fig|6666666.670881.peg.1137, fig|6666666.670881.peg.1163, fig|6666666.670881.peg.1773, fig|6666666.670881.peg.304, fig|6666666.670881.peg.1026, fig|6666666.670881.peg.1133, fig|6666666.670881.peg.1883, fig|6666666.670881.peg.430, fig|6666666.670881.peg.433